# Two-component system - Mesorhizobium sp. M9A.F.Ca.ET.002.03.1.2
KEGG pathway mesm02020
Organism: Mesorhizobium sp. M9A.F.Ca.ET.002.03.1.2 (Prokaryotes > Bacteria > Alphaproteobacteria > Mesorhizobium)
Genes are placed on KEGG's reference pathway by orthology. The organism may not use every step.
Class: Environmental Information Processing > Signal transduction

Two-component signal transduction systems enable bacteria to sense, respond, and adapt to changes in their environment or in their intracellular state. Each two-component system consists of a sensor protein-histidine kinase (HK) and a response regulator (RR). In the prototypical two-component pathway, the sensor HK phosphorylates its own conserved His residue in response to a signal(s) in the environment. Subsequently, the phosphoryl group of HK is transferred onto a specific Asp residue on the RR. The activated RR can then effect changes in cellular physiology, often by regulating gene expression. Two-component pathways thus often enable cells to sense and respond to stimuli by inducing changes in transcription.

Interactions and regulation (reference wiring, genes placed by orthology):
  Key: -> activation, -| inhibition, => induced expression, =| repressed expression, --- binding, -+- dissociation, ..> indirect effect, -/- lost interaction, ... state change.
  Orthophosphate is linked to EJ066_11365 [phoR] (relation type not given)
  EJ066_11365 [phoR] -> phoB/EJ066_12260 [phoB] (phosphorylation)
  Potassium cation is linked to EJ066_00795 [envZ] (relation type not given)
  EJ066_00795 [envZ] -> EJ066_00790 [ompR] (phosphorylation)
  Potassium cation -> EJ066_02565 [kdpD]
  EJ066_02565 [kdpD] -> EJ066_02560 [kdpE] (phosphorylation)
  EJ066_02560 [kdpE] => kdpA; kdpB; EJ066_02570 [kdpC]

Genes:
  EJ066_11365: two-component sensor histidine kinase [K07636; EC 2.7.13.3]
  phoB (EJ066_04375): phosphate regulon transcriptional regulatory protein PhoB [K07657]
  EJ066_12260: response regulator transcription factor [K07657]
  EJ066_05780: alkaline phosphatase [K01113; EC 3.1.3.1]
  [EC:3.1.3.1]
  EJ066_04400: PstS family phosphate ABC transporter substrate-binding protein [K02040]
  pstS (EJ066_28475): phosphate ABC transporter substrate-binding protein PstS [K02040]
  EJ066_00795: HAMP domain-containing protein [K07638; EC 2.7.13.3]
  EJ066_00790: response regulator transcription factor [K07659]
  EJ066_18535: Do family serine endopeptidase [K04771; EC 3.4.21.107]
  EJ066_26470: DegQ family serine endoprotease [K04771; EC 3.4.21.107]
  EJ066_02565: sensor histidine kinase KdpD [K07646; EC 2.7.13.3]
  EJ066_02560: response regulator transcription factor [K07667]
  kdpA (EJ066_02575): potassium-transporting ATPase subunit [K01546]
  kdpB (EJ066_02580): K(+)-transporting ATPase subunit [K01547; EC 7.2.2.6]
  EJ066_02570: potassium-transporting ATPase subunit [K01548]

Compounds on the reference map, across all species:
Oxygen; Orthophosphate; L-Glutamate; D-Glucose; Manganese; Oxaloacetate; Zinc cation; Succinate; L-Aspartate; L-Glutamine; Copper; Nitrite; D-Glucose 6-phosphate; Fumarate; (S)-Malate; Citrate; Acetoacetate; CO; Potassium cation; Nitrate; Hydrogen; Nickel; Magnesium cation; Ubiquinone; Nitric oxide; L-Noradrenaline; Nitrogen; L-Adrenaline; Menaquinone; L-Fucose; Trimethylamine N-oxide; Bacitracin; Tetrathionate; (3R)-3-Hydroxydodecanoyl-[acyl-carrier protein]; 2-Demethylmenaquinone; Fe-enterobactin; Vancomycin; Lead; Polymyxin B; N-(3-(S)-Hydroxybutyryl)homoserine lactone; 3-Hydroxy-palmitic acid methyl ester; Ramoplanin A2; Colistin sulfate; Fe3+; AI-2; 3',5'-Cyclic diGMP; CAI-1; 12-Methyltetradecanoic acid; cis-11-Methyl-2-dodecenoic acid; AIP-1; CSP; AIP-2; AIP-3; AIP-4; AgrD1 peptide

Related pathways:
  Oxidative phosphorylation; Peptidoglycan biosynthesis; Nitrogen metabolism; Bacterial chemotaxis; Flagellar assembly; Bacterial secretion system
